Citrate cycle (TCA cycle) in Streptococcus equi subsp. zooepidemicus (strain ATCC 35246 / C74-63)
Subsystem of Path2Models BMID000000142687, a genome-scale metabolic model of Streptococcus equi subsp. zooepidemicus (strain ATCC 35246 / C74-63). It holds 15 reactions and 12 genes.
The model assigns no subsystems; reactions are grouped by the KEGG pathway of their KEGG reaction, so a group may be only a fragment of its pathway. Arrows are two-way because the pipeline did not curate directions.

reaction | equation | compartment | EC | gene rule | PMID
pyruvate:thiamin diphosphate acetaldehydetransferase (decarboxylating) | H(+) + H(+) + pyruvate + Thiamine diphosphate ⇌ CO(2) + 2-Hydroxyethyl-ThPP | intracellular | 1.2.4.1, 2.2.1.6, 4.1.1.1 | SeseC_01578 or SeseC_01579 or SeseC_01576 or SeseC_01577 | -
R03270 | H(+) + [Dihydrolipoyllysine-residue acetyltransferase] S-acetyldihydrolipoyllysine + Thiamine diphosphate ⇌ 2-Hydroxyethyl-ThPP + Enzyme N6-(lipoyl)lysine | intracellular | 1.2.4.1 | SeseC_01578 or SeseC_01579 or SeseC_01576 or SeseC_01577 | -
enzyme N6-(dihydrolipoyl)lysine:NAD+ oxidoreductase | H(+) + NADH(2-) + Enzyme N6-(lipoyl)lysine ⇌ dihydrolipoylprotein + NAD(+) | intracellular | 1.8.1.4 | SeseC_01576 or SeseC_01577 or SeseC_01578 or SeseC_01579 | -
acetyl-CoA:enzyme N6-(dihydrolipoyl)lysine S-acetyltransferase | dihydrolipoylprotein + acetyl-CoA(4-) ⇌ CoA + [Dihydrolipoyllysine-residue acetyltransferase] S-acetyldihydrolipoyllysine | intracellular | 2.3.1.12 | SeseC_01577 or SeseC_01576 or SeseC_01578 or SeseC_01579 | -
succinyl-CoA:enzyme N6-(dihydrolipoyl)lysine S-succinyltransferase | dihydrolipoylprotein + succinyl-CoA(5-) ⇌ CoA + [Dihydrolipoyllysine-residue succinyltransferase] S-succinyldihydrolipoyllysine | intracellular | 2.3.1.61 | SeseC_01576 | -
R03316 | [Dihydrolipoyllysine-residue succinyltransferase] S-succinyldihydrolipoyllysine + Thiamine diphosphate ⇌ 3-Carboxy-1-hydroxypropyl-ThPP + Enzyme N6-(lipoyl)lysine | intracellular | 1.2.4.2 | SeseC_01576 | -
R00621 | 2 H(+) + 2-oxoglutarate + Thiamine diphosphate ⇌ CO(2) + 3-Carboxy-1-hydroxypropyl-ThPP | intracellular | 1.2.4.2 | SeseC_01576 | -
pyruvate:ferredoxin 2-oxidoreductase (CoA-acetylating) | H(+) + CO(2) + reduced ferredoxin + acetyl-CoA(4-) ⇌ CoA + oxidized ferredoxin + pyruvate | intracellular | 1.2.7.-, 1.2.7.1 | SeseC_00379 or SeseC_01576 or SeseC_01577 or SeseC_01578 or SeseC_01579 or SeseC_02455 | -
2-oxoglutarate:ferredoxin oxidoreductase (decarboxylating) | 2 H(+) + CO(2) + 2 reduced ferredoxin + succinyl-CoA(5-) ⇌ CoA + 2 oxidized ferredoxin + 2-oxoglutarate | intracellular | 1.2.7.3 | SeseC_01576 | -
Pyruvate:carbon-dioxide ligase (ADP-forming) | pyruvate + ATP + bicarbonate ⇌ H(+) + oxaloacetate + ADP + phosphate | intracellular | 6.4.1.1 | SeseC_01292 or SeseC_01300 | -
ATP:oxaloacetate carboxy-lyase (transphosphorylating;phosphoenolpyruvate-forming) | CO(2) + ADP + phosphoenolpyruvate ⇌ ATP + oxaloacetate | intracellular | 4.1.1.49 | SeseC_00967 | -
GTP:oxaloacetate carboxy-lyase (adding GTP;phosphoenolpyruvate-forming) | H(+) + oxaloacetate + GTP ⇌ CO(2) + GDP(2-) + phosphoenolpyruvate | intracellular | 4.1.1.32 | SeseC_00967 | -
ITP:oxaloacetate carboxy-lyase (adding ITP; phosphoenolpyruvate-forming) | H(+) + CO(2) + phosphoenolpyruvate + IDP ⇌ ITP(3-) + oxaloacetate | intracellular | 4.1.1.32, 4.1.1.49 | SeseC_00967 | -
acetyl-CoA:oxaloacetate C-acetyltransferase (thioester-hydrolysing) | H2O + acetyl-CoA(4-) + oxaloacetate ⇌ H(+) + CoA + citrate | intracellular | 2.3.3.1, 2.3.3.3, 4.1.3.7 | SeseC_01295 or SeseC_01296 or SeseC_01297 | -
acetyl-CoA:oxaloacetate C-acetyltransferase [(pro-S)-carboxymethyl-forming, ADP-phosphorylating] | CoA + citrate + ATP ⇌ acetyl-CoA(4-) + oxaloacetate + ADP + phosphate | intracellular | 2.3.3.8, 4.1.3.6 | SeseC_01295 or SeseC_01296 or SeseC_01297 | -

Genes: SeseC_01578, SeseC_01579, SeseC_01576, SeseC_01577, SeseC_00379, SeseC_02455, SeseC_00967, SeseC_01292, SeseC_01300, SeseC_01295, SeseC_01296, SeseC_01297